One subsystem of EMBL GEMs Prevotella albensis DSM 11370 JCM 12258, a genome-scale metabolic model of Prevotella albensis DSM 11370 JCM 12258: 99 reactions and 8 genes.
The model file names no subsystems; reactions are grouped by the subsystem or pathway that their identifiers have in BiGG, VMH, KEGG or MetaCyc, so a group may be only a fragment of its pathway.

1. Diacylglycerol kinase (n-C16:1)
   1,2-Diacyl-sn-glycerol (dihexadec-9-enoyl, n-C16:1) + ATP -> ADP + H+ + 1,2-dihexadec-9-enoyl-sn-glycerol 3-phosphate  (cytosol)

2. CDP-diacylglycerol synthetase (n-C16:1), EC 2.7.7.41
   CTP + H+ + 1,2-dihexadec-9-enoyl-sn-glycerol 3-phosphate -> CDP-1,2-dihexadec-9-enoylglycerol + Diphosphate  (cytosol)
   Genes: WP_024990598.1 or WP_027452290.1

3. Phosphatidylglycerol synthase (n-C16:1), EC 2.7.8.5
   CDP-1,2-dihexadec-9-enoylglycerol + Glycerol 3-phosphate -> CMP + H+ + Phosphatidylglycerophosphate (dihexadec-9-enoyl, n-C16:1)  (cytosol)

4. Phosphatidylglycerol phosphate phosphatase (n-C16:1), EC 3.1.3.27
   H2O + Phosphatidylglycerophosphate (dihexadec-9-enoyl, n-C16:1) -> Phosphatidylglycerol (dihexadec-9-enoyl, n-C16:1) + Phosphate  (cytosol)
   Genes: WP_024990407.1

5. Phosphatidylserine syntase (n-C16:1), EC 2.7.8.8
   CDP-1,2-dihexadec-9-enoylglycerol + L-Serine -> CMP + H+ + Phosphatidylserine (dihexadec-9-enoyl, n-C16:1)  (cytosol)
   Genes: WP_024989669.1

6. Phosphatidylserine decarboxylase (n-C16:1), EC 4.1.1.65
   H+ + Phosphatidylserine (dihexadec-9-enoyl, n-C16:1) -> CO2 + Phosphatidylethanolamine (dihexadec-9enoyl, n-C16:1)  (cytosol)
   Genes: WP_024989668.1

7. Diacylglycerol kinase (n-C18:1)
   1,2-Diacyl-sn-glycerol (dioctadec-11-enoyl, n-C18:1) + ATP -> ADP + H+ + 1,2-dioctadec-11-enoyl-sn-glycerol 3-phosphate  (cytosol)

8. CDP-diacylglycerol synthetase (n-C18:1), EC 2.7.7.41
   CTP + H+ + 1,2-dioctadec-11-enoyl-sn-glycerol 3-phosphate -> CDP-1,2-dioctadec-11-enoylglycerol + Diphosphate  (cytosol)
   Genes: WP_024990598.1 or WP_027452290.1

9. Phosphatidylglycerol synthase (n-C18:1), EC 2.7.8.5
   CDP-1,2-dioctadec-11-enoylglycerol + Glycerol 3-phosphate -> CMP + H+ + Phosphatidylglycerophosphate (dioctadec-11-enoyl, n-C18:1)  (cytosol)

10. Phosphatidylglycerol phosphate phosphatase (n-C18:1), EC 3.1.3.27
   H2O + Phosphatidylglycerophosphate (dioctadec-11-enoyl, n-C18:1) -> Phosphatidylglycerol (dioctadec-11-enoyl, n-C18:1) + Phosphate  (cytosol)
   Genes: WP_024990407.1

11. Phosphatidylserine syntase (n-C18:1), EC 2.7.8.8
   CDP-1,2-dioctadec-11-enoylglycerol + L-Serine -> CMP + H+ + Phosphatidylserine (dioctadec-11-enoyl, n-C18:1)  (cytosol)
   Genes: WP_024989669.1

12. Phosphatidylserine decarboxylase (n-C18:1), EC 4.1.1.65
   H+ + Phosphatidylserine (dioctadec-11-enoyl, n-C18:1) -> CO2 + Phosphatidylethanolamine (dioctadec-11-enoyl, n-C18:1)  (cytosol)
   Genes: WP_024989668.1

13. Lysophospholipase L2 (2-acylglycerophosphoethanolamine, n-C12:0)
   2-Acyl-sn-glycero-3-phosphoethanolamine (n-C12:0) + H2O -> Dodecanoate (n-C12:0) + Sn-Glycero-3-phosphoethanolamine + H+  (cytosol)

14. 2-acyl-glycerophospho-ethanolamine acyltransferase (n-C12:0)
   2-Acyl-sn-glycero-3-phosphoethanolamine (n-C12:0) + ATP + Dodecanoate (n-C12:0) -> AMP + Phosphatidylethanolamine (didodecanoyl, n-C12:0) + Diphosphate  (cytosol)
   Genes: WP_024989929.1

15. 2-acyl-glycerophospho-glycerol acyltransferase (n-C12:0)
   2-Acyl-sn-glycero-3-phosphoglycerol (n-C12:0) + ATP + Dodecanoate (n-C12:0) -> AMP + Phosphatidylglycerol (didodecanoyl, n-C12:0) + Diphosphate  (cytosol)
   Genes: WP_024989929.1

16. Glycerophosphodiester phosphodiesterase (Glycerophosphoethanolamine), EC 3.1.4.46
   Sn-Glycero-3-phosphoethanolamine + H2O -> Ethanolamine + Glycerol 3-phosphate + H+  (cytosol)

17. Glycerol-3-phosphate acyltransferase (C12:0), EC 2.3.1.15
   Dodecanoyl-ACP (n-C12:0ACP) + Glycerol 3-phosphate -> 1-dodecanoyl-sn-glycerol 3-phosphate + Acyl carrier protein  (cytosol)

18. 1-tetradecanoyl-sn-glycerol 3-phosphate O-acyltransferase (n-C12:0), EC 2.3.1.51
   1-dodecanoyl-sn-glycerol 3-phosphate + Dodecanoyl-ACP (n-C12:0ACP) -> Acyl carrier protein + 1,2-didodecanoyl-sn-glycerol 3-phosphate  (cytosol)
   Genes: WP_027452270.1

19. CDP-diacylglycerol synthetase (n-C12:0), EC 2.7.7.41
   CTP + H+ + 1,2-didodecanoyl-sn-glycerol 3-phosphate -> CDP-1,2-didodecanoylglycerol + Diphosphate  (cytosol)
   Genes: WP_024990598.1 or WP_027452290.1

20. Phosphatidylglycerol synthase (n-C12:0), EC 2.7.8.5
   CDP-1,2-didodecanoylglycerol + Glycerol 3-phosphate -> CMP + H+ + Phosphatidylglycerophosphate (didodecanoyl, n-C12:0)  (cytosol)

21. Phosphatidylglycerol phosphate phosphatase (n-C14:0), EC 3.1.3.27
   H2O + Phosphatidylglycerophosphate (didodecanoyl, n-C12:0) -> Phosphatidylglycerol (didodecanoyl, n-C12:0) + Phosphate  (cytosol)
   Genes: WP_024990407.1

22. Phosphatidylserine syntase (n-C12:0), EC 2.7.8.8
   CDP-1,2-didodecanoylglycerol + L-Serine -> CMP + H+ + Phosphatidylserine (didodecanoyl, n-C12:0)  (cytosol)
   Genes: WP_024989669.1

23. Phosphatidylserine decarboxylase (n-C12:0), EC 4.1.1.65
   H+ + Phosphatidylserine (didodecanoyl, n-C12:0) -> CO2 + Phosphatidylethanolamine (didodecanoyl, n-C12:0)  (cytosol)
   Genes: WP_024989668.1

24. Glycerol-3-phosphate acyltransferase (C14:0), EC 2.3.1.15
   Glycerol 3-phosphate + Myristoyl-ACP (n-C14:0ACP) -> 1-tetradecanoyl-sn-glycerol 3-phosphate + Acyl carrier protein  (cytosol)

25. 1-tetradecanoyl-sn-glycerol 3-phosphate O-acyltransferase (n-C14:0), EC 2.3.1.51
   1-tetradecanoyl-sn-glycerol 3-phosphate + Myristoyl-ACP (n-C14:0ACP) -> Acyl carrier protein + 1,2-ditetradecanoyl-sn-glycerol 3-phosphate  (cytosol)
   Genes: WP_027452270.1

26. CDP-diacylglycerol synthetase (n-C14:0), EC 2.7.7.41
   CTP + H+ + 1,2-ditetradecanoyl-sn-glycerol 3-phosphate -> CDP-1,2-ditetradecanoylglycerol + Diphosphate  (cytosol)
   Genes: WP_024990598.1 or WP_027452290.1

27. Phosphatidylglycerol synthase (n-C14:0)
   CDP-1,2-ditetradecanoylglycerol + Glycerol 3-phosphate -> CMP + H+ + Phosphatidylglycerophosphate (ditetradecanoyl, n-C14:0)  (cytosol)

28. Phosphatidylglycerol phosphate phosphatase (n-C14:0)
   H2O + Phosphatidylglycerophosphate (ditetradecanoyl, n-C14:0) -> Phosphatidylglycerol (ditetradecanoyl, n-C14:0) + Phosphate  (cytosol)
   Genes: WP_024990407.1

29. Phosphatidylserine syntase (n-C14:0)
   CDP-1,2-ditetradecanoylglycerol + L-Serine -> CMP + H+ + Phosphatidylserine (ditetradecanoyl, n-C14:0)  (cytosol)
   Genes: WP_024989669.1

30. Phosphatidylserine decarboxylase (n-C14:0)
   H+ + Phosphatidylserine (ditetradecanoyl, n-C14:0) -> CO2 + Phosphatidylethanolamine (ditetradecanoyl, n-C14:0)  (cytosol)
   Genes: WP_024989668.1

31. Glycerol-3-phosphate acyltransferase (C14:1), EC 2.3.1.15
   Glycerol 3-phosphate + Cis-tetradec-7-enoyl-[acyl-carrier protein] (n-C14:1) -> 1-tetradec-7-enoyl-sn-glycerol 3-phosphate + Acyl carrier protein  (cytosol)

32. 1-tetradec-7-enoyl-sn-glycerol 3-phosphate O-acyltransferase (n-C14:1), EC 2.3.1.51
   1-tetradec-7-enoyl-sn-glycerol 3-phosphate + Cis-tetradec-7-enoyl-[acyl-carrier protein] (n-C14:1) -> Acyl carrier protein + 1,2-ditetradec-7-enoyl-sn-glycerol 3-phosphate  (cytosol)
   Genes: WP_027452270.1

33. CDP-diacylglycerol synthetase (n-C14:1), EC 2.7.7.41
   CTP + H+ + 1,2-ditetradec-7-enoyl-sn-glycerol 3-phosphate -> CDP-1,2-ditetradec-7-enoylglycerol + Diphosphate  (cytosol)
   Genes: WP_027452290.1

34. Phosphatidylglycerol synthase (n-C14:1)
   CDP-1,2-ditetradec-7-enoylglycerol + Glycerol 3-phosphate -> CMP + H+ + Phosphatidylglycerophosphate (ditetradec-7-enoyl, n-C14:1)  (cytosol)

35. Phosphatidylglycerol phosphate phosphatase (n-C14:1)
   H2O + Phosphatidylglycerophosphate (ditetradec-7-enoyl, n-C14:1) -> Phosphatidylglycerol (ditetradec-7-enoyl, n-C14:1) + Phosphate  (cytosol)
   Genes: WP_024990407.1

36. Phosphatidylserine syntase (n-C14:1)
   CDP-1,2-ditetradec-7-enoylglycerol + L-Serine -> CMP + H+ + Phosphatidylserine (ditetradec-7-enoyl, n-C14:1)  (cytosol)
   Genes: WP_024989669.1

37. Phosphatidylserine decarboxylase (n-C14:1)
   H+ + Phosphatidylserine (ditetradec-7-enoyl, n-C14:1) -> CO2 + Phosphatidylethanolamine (ditetradec-7-enoyl, n-C14:1)  (cytosol)
   Genes: WP_024989668.1

38. Glycerol-3-phosphate acyltransferase (C16:0), EC 2.3.1.15
   Glycerol 3-phosphate + Palmitoyl-ACP (n-C16:0ACP) -> 1-hexadecanoyl-sn-glycerol 3-phosphate + Acyl carrier protein  (cytosol)

39. 1-hexadecanoyl-sn-glycerol 3-phosphate O-acyltransferase (n-C16:0), EC 2.3.1.51
   1-hexadecanoyl-sn-glycerol 3-phosphate + Palmitoyl-ACP (n-C16:0ACP) -> Acyl carrier protein + 1,2-dihexadecanoyl-sn-glycerol 3-phosphate  (cytosol)
   Genes: WP_027452270.1

40. CDP-diacylglycerol synthetase (n-C16:0), EC 2.7.7.41
   CTP + H+ + 1,2-dihexadecanoyl-sn-glycerol 3-phosphate -> CDP-1,2-dihexadecanoylglycerol + Diphosphate  (cytosol)
   Genes: WP_024990598.1 or WP_027452290.1

41. Phosphatidylglycerol synthase (n-C16:0), EC 2.7.8.5
   CDP-1,2-dihexadecanoylglycerol + Glycerol 3-phosphate -> CMP + H+ + Phosphatidylglycerophosphate (dihexadecanoyl, n-C16:0)  (cytosol)

42. Phosphatidylglycerol phosphate phosphatase (n-C16:0), EC 3.1.3.27
   H2O + Phosphatidylglycerophosphate (dihexadecanoyl, n-C16:0) -> Phosphatidylglycerol (dihexadecanoyl, n-C16:0) + Phosphate  (cytosol)
   Genes: WP_024990407.1

43. Phosphatidylserine syntase (n-C16:0), EC 2.7.8.8
   CDP-1,2-dihexadecanoylglycerol + L-Serine -> CMP + H+ + Phosphatidylserine (dihexadecanoyl, n-C16:0)  (cytosol)
   Genes: WP_024989669.1

44. Phosphatidylserine decarboxylase (n-C16:0), EC 4.1.1.65
   H+ + Phosphatidylserine (dihexadecanoyl, n-C16:0) -> CO2 + Phosphatidylethanolamine (dihexadecanoyl, n-C16:0)  (cytosol)
   Genes: WP_024989668.1

45. Glycerol-3-phosphate acyltransferase (C16:1), EC 2.3.1.15
   Glycerol 3-phosphate + Cis-hexadec-9-enoyl-[acyl-carrier protein] (n-C16:1) -> 1-hexadec-9-enoyl-sn-glycerol 3-phosphate + Acyl carrier protein  (cytosol)

46. 1-hexadec-7-enoyl-sn-glycerol 3-phosphate O-acyltransferase (n-C16:1), EC 2.3.1.51
   1-hexadec-9-enoyl-sn-glycerol 3-phosphate + Cis-hexadec-9-enoyl-[acyl-carrier protein] (n-C16:1) -> Acyl carrier protein + 1,2-dihexadec-9-enoyl-sn-glycerol 3-phosphate  (cytosol)
   Genes: WP_027452270.1

47. Glycerol-3-phosphate acyltransferase (C18:0), EC 2.3.1.15
   Glycerol 3-phosphate + Octadecanoyl-ACP (n-C18:0ACP) -> 1-octadecanoyl-sn-glycerol 3-phosphate + Acyl carrier protein  (cytosol)

48. 1-octadecanoyl-sn-glycerol 3-phosphate O-acyltransferase (n-C18:0), EC 2.3.1.51
   1-octadecanoyl-sn-glycerol 3-phosphate + Octadecanoyl-ACP (n-C18:0ACP) -> Acyl carrier protein + 1,2-dioctadecanoyl-sn-glycerol 3-phosphate  (cytosol)
   Genes: WP_027452270.1

49. CDP-diacylglycerol synthetase (n-C18:0), EC 2.7.7.41
   CTP + H+ + 1,2-dioctadecanoyl-sn-glycerol 3-phosphate -> CDP-1,2-dioctadecanoylglycerol + Diphosphate  (cytosol)
   Genes: WP_024990598.1 or WP_027452290.1

50. Phosphatidylglycerol synthase (n-C18:0), EC 2.7.8.5
   CDP-1,2-dioctadecanoylglycerol + Glycerol 3-phosphate -> CMP + H+ + Phosphatidylglycerophosphate (dioctadecanoyl, n-C18:0)  (cytosol)

51. Phosphatidylglycerol phosphate phosphatase (n-C18:0), EC 3.1.3.27
   H2O + Phosphatidylglycerophosphate (dioctadecanoyl, n-C18:0) -> Phosphatidylglycerol (dioctadecanoyl, n-C18:0) + Phosphate  (cytosol)
   Genes: WP_024990407.1

52. Phosphatidylserine syntase (n-C18:0), EC 2.7.8.8
   CDP-1,2-dioctadecanoylglycerol + L-Serine -> CMP + H+ + Phosphatidylserine (dioctadecanoyl, n-C18:0)  (cytosol)
   Genes: WP_024989669.1

53. Phosphatidylserine decarboxylase (n-C18:0), EC 4.1.1.65
   H+ + Phosphatidylserine (dioctadecanoyl, n-C18:0) -> CO2 + Phosphatidylethanolamine (dioctadecanoyl, n-C18:0)  (cytosol)
   Genes: WP_024989668.1

54. Glycerol-3-phosphate acyltransferase (C18:1), EC 2.3.1.15
   Glycerol 3-phosphate + Cis-octadec-11-enoyl-[acyl-carrier protein] (n-C18:1) -> 1-octadec-11-enoyl-sn-glycerol 3-phosphate + Acyl carrier protein  (cytosol)

55. 1-octadec-7-enoyl-sn-glycerol 3-phosphate O-acyltransferase (n-C18:1), EC 2.3.1.51
   1-octadec-11-enoyl-sn-glycerol 3-phosphate + Cis-octadec-11-enoyl-[acyl-carrier protein] (n-C18:1) -> Acyl carrier protein + 1,2-dioctadec-11-enoyl-sn-glycerol 3-phosphate  (cytosol)
   Genes: WP_027452270.1

56. Glycerol-3-phosphate dehydrogenase (NAD), EC 1.1.1.94
   Glycerol 3-phosphate + Nicotinamide adenine dinucleotide <-> Dihydroxyacetone phosphate + H+ + Nicotinamide adenine dinucleotide - reduced  (cytosol)
   Genes: WP_027452282.1

57. Lysophospholipase L2 (2-acylglycerophosphoethanolamine, n-C14:0)
   2-Acyl-sn-glycero-3-phosphoethanolamine (n-C14:0) + H2O -> Sn-Glycero-3-phosphoethanolamine + H+ + Tetradecanoate (n-C14:0)  (cytosol)

58. 2-acyl-glycerophospho-ethanolamine acyltransferase (n-C14:0)
   2-Acyl-sn-glycero-3-phosphoethanolamine (n-C14:0) + ATP + Tetradecanoate (n-C14:0) -> AMP + Phosphatidylethanolamine (ditetradecanoyl, n-C14:0) + Diphosphate  (cytosol)
   Genes: WP_024989929.1

59. 2-acyl-glycerophospho-glycerol acyltransferase (n-C14:0)
   2-Acyl-sn-glycero-3-phosphoglycerol (n-C14:0) + ATP + Tetradecanoate (n-C14:0) -> AMP + Phosphatidylglycerol (ditetradecanoyl, n-C14:0) + Diphosphate  (cytosol)
   Genes: WP_024989929.1

60. Lysophospholipase L2 (2-acylglycerophosphoethanolamine, n-C14:1)
   2-Acyl-sn-glycero-3-phosphoethanolamine (n-C14:1) + H2O -> Sn-Glycero-3-phosphoethanolamine + H+ + Tetradecenoate (n-C14:1)  (cytosol)

61. 2-acyl-glycerophospho-ethanolamine acyltransferase (n-C14:1)
   2-Acyl-sn-glycero-3-phosphoethanolamine (n-C14:1) + ATP + Tetradecenoate (n-C14:1) -> AMP + Phosphatidylethanolamine (ditetradec-7-enoyl, n-C14:1) + Diphosphate  (cytosol)
   Genes: WP_024989929.1

62. 2-acyl-glycerophospho-glycerol acyltransferase (n-C14:1)
   2-Acyl-sn-glycero-3-phosphoglycerol (n-C14:1) + ATP + Tetradecenoate (n-C14:1) -> AMP + Phosphatidylglycerol (ditetradec-7-enoyl, n-C14:1) + Diphosphate  (cytosol)
   Genes: WP_024989929.1

63. Lysophospholipase L2 (2-acylglycerophosphoglycerol, n-C12:0)
   2-Acyl-sn-glycero-3-phosphoglycerol (n-C12:0) + H2O -> Dodecanoate (n-C12:0) + Glycerophosphoglycerol + H+  (cytosol)

64. Glycerophosphodiester phosphodiesterase (Glycerophosphoglycerol), EC 3.1.4.46
   Glycerophosphoglycerol + H2O -> Glycerol + Glycerol 3-phosphate + H+  (cytosol)

65. Lysophospholipase L2 (2-acylglycerophosphoglycerol, n-C14:0)
   2-Acyl-sn-glycero-3-phosphoglycerol (n-C14:0) + H2O -> Glycerophosphoglycerol + H+ + Tetradecanoate (n-C14:0)  (cytosol)

66. Lysophospholipase L2 (2-acylglycerophosphoglycerol, n-C14:1)
   2-Acyl-sn-glycero-3-phosphoglycerol (n-C14:1) + H2O -> Glycerophosphoglycerol + H+ + Tetradecenoate (n-C14:1)  (cytosol)

67. Lysophospholipase L2 (2-acylglycerophosphoglycerol, n-C16:0)
   2-Acyl-sn-glycero-3-phosphoglycerol (n-C16:0) + H2O -> Glycerophosphoglycerol + H+ + Hexadecanoate (n-C16:0)  (cytosol)

68. 2-acyl-glycerophospho-ethanolamine acyltransferase (n-C16:0), EC 2.3.1.40
   2-Acyl-sn-glycero-3-phosphoethanolamine (n-C16:0) + ATP + Hexadecanoate (n-C16:0) -> AMP + Phosphatidylethanolamine (dihexadecanoyl, n-C16:0) + Diphosphate  (cytosol)
   Genes: WP_024989929.1

69. 2-acyl-glycerophospho-glycerol acyltransferase (n-C16:0)
   2-Acyl-sn-glycero-3-phosphoglycerol (n-C16:0) + ATP + Hexadecanoate (n-C16:0) -> AMP + Phosphatidylglycerol (dihexadecanoyl, n-C16:0) + Diphosphate  (cytosol)
   Genes: WP_024989929.1

70. Lysophospholipase L2 (2-acylglycerophosphoglycerol, n-C16:1)
   2-Acyl-sn-glycero-3-phosphoglycerol (n-C16:1) + H2O -> Glycerophosphoglycerol + H+ + Hexadecenoate (n-C16:1)  (cytosol)

71. 2-acyl-glycerophospho-glycerol acyltransferase (n-C16:1)
   2-Acyl-sn-glycero-3-phosphoglycerol (n-C16:1) + ATP + Hexadecenoate (n-C16:1) -> AMP + Phosphatidylglycerol (dihexadec-9-enoyl, n-C16:1) + Diphosphate  (cytosol)
   Genes: WP_024989929.1

72. Lysophospholipase L2 (2-acylglycerophosphoglycerol, n-C18:0)
   2-Acyl-sn-glycero-3-phosphoglycerol (n-C18:0) + H2O -> Glycerophosphoglycerol + H+ + Octadecanoate (n-C18:0)  (cytosol)

73. 2-acyl-glycerophospho-ethanolamine acyltransferase (n-C18:0), EC 2.3.1.40
   2-Acyl-sn-glycero-3-phosphoethanolamine (n-C18:0) + ATP + Octadecanoate (n-C18:0) -> AMP + Phosphatidylethanolamine (dioctadecanoyl, n-C18:0) + Diphosphate  (cytosol)
   Genes: WP_024989929.1

74. 2-acyl-glycerophospho-glycerol acyltransferase (n-C18:0)
   2-Acyl-sn-glycero-3-phosphoglycerol (n-C18:0) + ATP + Octadecanoate (n-C18:0) -> AMP + Phosphatidylglycerol (dioctadecanoyl, n-C18:0) + Diphosphate  (cytosol)
   Genes: WP_024989929.1

75. Lysophospholipase L2 (2-acylglycerophosphoglycerol, n-C18:1)
   2-Acyl-sn-glycero-3-phosphoglycerol (n-C18:1) + H2O -> Glycerophosphoglycerol + H+ + Octadecenoate (n-C18:1)  (cytosol)

76. 2-acyl-glycerophospho-glycerol acyltransferase (n-C18:1)
   2-Acyl-sn-glycero-3-phosphoglycerol (n-C18:1) + ATP + Octadecenoate (n-C18:1) -> AMP + Phosphatidylglycerol (dioctadec-11-enoyl, n-C18:1) + Diphosphate  (cytosol)
   Genes: WP_024989929.1

77. Phosphatidate phosphatase (periplasmic, n-C16:1)
   H2O + 1,2-dihexadec-9-enoyl-sn-glycerol 3-phosphate -> 1,2-Diacyl-sn-glycerol (dihexadec-9-enoyl, n-C16:1) + Phosphate  (periplasm)

78. Phosphatidate phosphatase (periplasmic, n-C18:1)
   H2O + 1,2-dioctadec-11-enoyl-sn-glycerol 3-phosphate -> 1,2-Diacyl-sn-glycerol (dioctadec-11-enoyl, n-C18:1) + Phosphate  (periplasm)

79. Phosphatidylglycerol phosphate phosphatase (periplasm, n-C14:0), EC 3.1.3.27
   H2O + Phosphatidylglycerophosphate (didodecanoyl, n-C12:0) -> Phosphatidylglycerol (didodecanoyl, n-C12:0) + Phosphate  (periplasm)
   Genes: WP_024990407.1

80. Phospholipase A1 (phosphatidylglycerol, n-C12:0) (periplasm)
   H2O + Phosphatidylglycerol (didodecanoyl, n-C12:0) -> 2-Acyl-sn-glycero-3-phosphoglycerol (n-C12:0) + Dodecanoate (n-C12:0) + H+  (periplasm)

81. Phosphatidylglycerol phosphate phosphatase (periplasm, n-C14:0)
   H2O + Phosphatidylglycerophosphate (ditetradecanoyl, n-C14:0) -> Phosphatidylglycerol (ditetradecanoyl, n-C14:0) + Phosphate  (periplasm)
   Genes: WP_024990407.1

82. Phospholipase A1 (phosphatidylglycerol, n-C14:0) (periplasm)
   H2O + Phosphatidylglycerol (ditetradecanoyl, n-C14:0) -> 2-Acyl-sn-glycero-3-phosphoglycerol (n-C14:0) + H+ + Tetradecanoate (n-C14:0)  (periplasm)

83. Phosphatidylglycerol phosphate phosphatase (periplasm, n-C14:1)
   H2O + Phosphatidylglycerophosphate (ditetradec-7-enoyl, n-C14:1) -> Phosphatidylglycerol (ditetradec-7-enoyl, n-C14:1) + Phosphate  (periplasm)
   Genes: WP_024990407.1

84. Phospholipase A1 (phosphatidylglycerol, n-C14:1) (periplasm)
   H2O + Phosphatidylglycerol (ditetradec-7-enoyl, n-C14:1) -> 2-Acyl-sn-glycero-3-phosphoglycerol (n-C14:1) + H+ + Tetradecenoate (n-C14:1)  (periplasm)

85. Phosphatidylglycerol phosphate phosphatase (periplasm, n-C16:0), EC 3.1.3.27
   H2O + Phosphatidylglycerophosphate (dihexadecanoyl, n-C16:0) -> Phosphatidylglycerol (dihexadecanoyl, n-C16:0) + Phosphate  (periplasm)
   Genes: WP_024990407.1

86. Phospholipase A1 (phosphatidylglycerol, n-C16:0) (periplasm)
   H2O + Phosphatidylglycerol (dihexadecanoyl, n-C16:0) -> 2-Acyl-sn-glycero-3-phosphoglycerol (n-C16:0) + H+ + Hexadecanoate (n-C16:0)  (periplasm)

87. Phosphatidylglycerol phosphate phosphatase (periplasm, n-C16:1), EC 3.1.3.27
   H2O + Phosphatidylglycerophosphate (dihexadec-9-enoyl, n-C16:1) -> Phosphatidylglycerol (dihexadec-9-enoyl, n-C16:1) + Phosphate  (periplasm)
   Genes: WP_024990407.1

88. Phospholipase A1 (phosphatidylglycerol, n-C16:1) (periplasm)
   H2O + Phosphatidylglycerol (dihexadec-9-enoyl, n-C16:1) -> 2-Acyl-sn-glycero-3-phosphoglycerol (n-C16:1) + H+ + Hexadecenoate (n-C16:1)  (periplasm)

89. Phosphatidylglycerol phosphate phosphatase (periplasm, n-C18:0), EC 3.1.3.27
   H2O + Phosphatidylglycerophosphate (dioctadecanoyl, n-C18:0) -> Phosphatidylglycerol (dioctadecanoyl, n-C18:0) + Phosphate  (periplasm)
   Genes: WP_024990407.1

90. Phospholipase A1 (phosphatidylglycerol, n-C18:0) (periplasm)
   H2O + Phosphatidylglycerol (dioctadecanoyl, n-C18:0) -> 2-Acyl-sn-glycero-3-phosphoglycerol (n-C18:0) + H+ + Octadecanoate (n-C18:0)  (periplasm)

91. Phosphatidylglycerol phosphate phosphatase (periplasm, n-C18:1), EC 3.1.3.27
   H2O + Phosphatidylglycerophosphate (dioctadec-11-enoyl, n-C18:1) -> Phosphatidylglycerol (dioctadec-11-enoyl, n-C18:1) + Phosphate  (periplasm)
   Genes: WP_024990407.1

92. Phospholipase A1 (phosphatidylglycerol, n-C18:1) (periplasm)
   H2O + Phosphatidylglycerol (dioctadec-11-enoyl, n-C18:1) -> 2-Acyl-sn-glycero-3-phosphoglycerol (n-C18:1) + H+ + Octadecenoate (n-C18:1)  (periplasm)

93. Phospholipase A1 (phosphatidylethanolamine, n-C12:0) (periplasm)
   H2O + Phosphatidylethanolamine (didodecanoyl, n-C12:0) -> 2-Acyl-sn-glycero-3-phosphoethanolamine (n-C12:0) + Dodecanoate (n-C12:0) + H+  (periplasm)

94. Phospholipase A1 (phosphatidylethanolamine, n-C14:0) (periplasm)
   H2O + Phosphatidylethanolamine (ditetradecanoyl, n-C14:0) -> 2-Acyl-sn-glycero-3-phosphoethanolamine (n-C14:0) + H+ + Tetradecanoate (n-C14:0)  (periplasm)

95. Phospholipase A1 (phosphatidylethanolamine, n-C14:1) (periplasm)
   H2O + Phosphatidylethanolamine (ditetradec-7-enoyl, n-C14:1) -> 2-Acyl-sn-glycero-3-phosphoethanolamine (n-C14:1) + H+ + Tetradecenoate (n-C14:1)  (periplasm)

96. Phospholipase A2 (phosphatidylethanolamine, n-C16:0) (periplasm)
   H2O + Phosphatidylethanolamine (dihexadecanoyl, n-C16:0) -> 1-Acyl-sn-glycero-3-phosphoethanolamine (n-C16:0) + H+ + Hexadecanoate (n-C16:0)  (periplasm)

97. Lysophospholipase L1 (2-acylglycerophosphoethanolamine, n-C16:0) (periplasm)
   1-Acyl-sn-glycero-3-phosphoethanolamine (n-C16:0) + H2O -> Sn-Glycero-3-phosphoethanolamine + H+ + Hexadecanoate (n-C16:0)  (periplasm)

98. Phospholipase A2 (phosphatidylethanolamine, n-C18:0) (periplasm)
   H2O + Phosphatidylethanolamine (dioctadecanoyl, n-C18:0) -> 1-Acyl-sn-glycero-3-phosphoethanolamine (n-C18:0) + H+ + Octadecanoate (n-C18:0)  (periplasm)

99. Lysophospholipase L1 (2-acylglycerophosphoethanolamine, n-C18:0) (periplasm)
   1-Acyl-sn-glycero-3-phosphoethanolamine (n-C18:0) + H2O -> Sn-Glycero-3-phosphoethanolamine + H+ + Octadecanoate (n-C18:0)  (periplasm)

Genes: WP_024989929.1, WP_027452270.1, WP_024990598.1, WP_027452290.1, WP_027452282.1, WP_024990407.1, WP_024989668.1, WP_024989669.1

Subsystem: Glycerophospholipid metabolism